One subsystem of KBase model GCF_000023265.1, a genome-scale metabolic model of Acidimicrobium ferrooxidans DSM 10331: 17 reactions and 15 genes.
The model file names no subsystems; reactions are grouped by the subsystem or pathway that their identifiers have in BiGG, VMH, KEGG or MetaCyc, so a group may be only a fragment of its pathway.

reaction | equation | compartment | EC | gene rule | PMID
(S)-3-Hydroxyhexadecanoyl-CoA:NAD+ oxidoreductase | NAD + (S)-3-Hydroxyhexadecanoyl-CoA <-> NADH + H+ + 3-Oxopalmitoyl-CoA | cytosol | 1.1.1.211, 1.1.1.35 | AFER_RS07080 and AFER_RS07900 and AFER_RS03680 and AFER_RS01140 | -
myristoyl-CoA:acetylCoA C-myristoyltransferase | Acetyl-CoA + Myristoyl-CoA <-> CoA + 3-Oxopalmitoyl-CoA | cytosol | 2.3.1.155, 2.3.1.16 | AFER_RS00545 and AFER_RS00420 and AFER_RS01350 | -
Hexanoyl-CoA:acetyl-CoA C-acyltransferase | Acetyl-CoA + Hexanoyl-CoA <-> CoA + 3-Oxooctanoyl-CoA | cytosol | 2.3.1.16 | AFER_RS00545 and AFER_RS00420 and AFER_RS01350 | -
(S)-Hydroxyoctanoyl-CoA:NAD+ oxidoreductase | NAD + (S)-Hydroxyoctanoyl-CoA <-> NADH + H+ + 3-Oxooctanoyl-CoA | cytosol | 1.1.1.211, 1.1.1.35 | AFER_RS07080 and AFER_RS07900 and AFER_RS03680 and AFER_RS01140 | -
(S)-Hydroxydecanoyl-CoA hydro-lyase | (S)-Hydroxydecanoyl-CoA <-> H2O + (2E)-Decenoyl-CoA | cytosol | 4.2.1.17, 4.2.1.74 | AFER_RS01500 and AFER_RS09185 and AFER_RS07070 and AFER_RS07075 and AFER_RS07725 and AFER_RS03000 and AFER_RS02855 | -
(S)-3-Hydroxydodecanoyl-CoA hydro-lyase | (S)-3-Hydroxydodecanoyl-CoA <-> H2O + (2E)-Dodecenoyl-CoA | cytosol | 4.2.1.17, 4.2.1.74 | AFER_RS01500 and AFER_RS09185 and AFER_RS07070 and AFER_RS07075 and AFER_RS07725 and AFER_RS03000 and AFER_RS02855 | -
(S)-3-Hydroxytetradecanoyl-CoA:NAD+ oxidoreductase | NAD + (S)-3-Hydroxytetradecanoyl-CoA <-> NADH + H+ + 3-Oxotetradecanoyl-CoA | cytosol | 1.1.1.211, 1.1.1.35 | AFER_RS07080 and AFER_RS01140 and AFER_RS03680 and AFER_RS07900 | -
Lauroyl-CoA:acetyl-CoA C-acyltransferase | Acetyl-CoA + Lauroyl-CoA <-> CoA + 3-Oxotetradecanoyl-CoA | cytosol | 2.3.1.16 | AFER_RS00545 and AFER_RS00420 and AFER_RS01350 | -
(S)-3-Hydroxyhexadecanoyl-CoA hydro-lyase | (S)-3-Hydroxyhexadecanoyl-CoA <-> H2O + (2E)-Hexadecenoyl-CoA | cytosol | 4.2.1.17, 4.2.1.74 | AFER_RS01500 and AFER_RS09185 and AFER_RS07070 and AFER_RS07075 and AFER_RS07725 and AFER_RS03000 and AFER_RS02855 | -
(S)-Hydroxydecanoyl-CoA:NAD+ oxidoreductase | NAD + (S)-Hydroxydecanoyl-CoA <-> NADH + H+ + 3-Oxodecanoyl-CoA | cytosol | 1.1.1.211, 1.1.1.35 | AFER_RS07080 and AFER_RS01140 and AFER_RS03680 and AFER_RS07900 | -
Octanoyl-CoA:acetyl-CoA C-acyltransferase | Acetyl-CoA + Octanoyl-CoA <-> CoA + 3-Oxodecanoyl-CoA | cytosol | 2.3.1.16 | AFER_RS00545 and AFER_RS00420 and AFER_RS01350 | -
(S)-Hydroxyoctanoyl-CoA hydro-lyase | (S)-Hydroxyoctanoyl-CoA <-> H2O + (2E)-Octenoyl-CoA | cytosol | 4.2.1.17, 4.2.1.74 | AFER_RS01500 and AFER_RS09185 and AFER_RS07070 and AFER_RS07075 and AFER_RS07725 and AFER_RS03000 and AFER_RS02855 | -
Decanoyl-CoA:acetyl-CoA C-acyltransferase | Acetyl-CoA + Decanoyl-CoA <-> CoA + 3-Oxododecanoyl-CoA | cytosol | 2.3.1.16 | AFER_RS00545 and AFER_RS00420 and AFER_RS01350 | -
(S)-3-Hydroxydodecanoyl-CoA:NAD+ oxidoreductase | NAD + (S)-3-Hydroxydodecanoyl-CoA <-> NADH + H+ + 3-Oxododecanoyl-CoA | cytosol | 1.1.1.211, 1.1.1.35 | AFER_RS07080 and AFER_RS01140 and AFER_RS03680 and AFER_RS07900 | -
(S)-Hydroxyhexanoyl-CoA:NAD+ oxidoreductase | NAD + (S)-Hydroxyhexanoyl-CoA <-> NADH + H+ + 3-Oxohexanoyl-CoA | cytosol | 1.1.1.211, 1.1.1.35 | AFER_RS07080 and AFER_RS07900 and AFER_RS03680 and AFER_RS01140 | -
butanoyl-CoA:acetyl-CoA C-butanoyltransferase | Acetyl-CoA + Butyryl-CoA <-> CoA + 3-Oxohexanoyl-CoA | cytosol | 2.3.1.16, 2.3.1.9 | (AFER_RS00545 and AFER_RS00420 and AFER_RS01350) or (AFER_RS00545 and AFER_RS00420 and AFER_RS01350 and AFER_RS07055) | -
(S)-3-Hydroxytetradecanoyl-CoA hydro-lyase | (S)-3-Hydroxytetradecanoyl-CoA <-> H2O + (2E)-Tetradecenoyl-CoA | cytosol | 4.2.1.17, 4.2.1.74 | AFER_RS01500 and AFER_RS09185 and AFER_RS07070 and AFER_RS07075 and AFER_RS07725 and AFER_RS03000 and AFER_RS02855 | -

Subsystem: Fatty acid elongation